One subsystem of AGORA 1.03 Streptococcus vestibularis F0396, a genome-scale metabolic model of Streptococcus vestibularis F0396: 4 reactions and 4 genes.

1. thiazole phosphate synthesis
   ATP + L-cysteine + 1-deoxy-D-xylulose 5-phosphate + L-tyrosine -> 4-Hydroxy-benzyl alcohol + 4-Methyl-5-(2-phosphoethyl)-thiazole + L-alanine + AMP + CO2 + H2O + H+ + Diphosphate  (cytosol)
   Genes: unknown genes and g.3655.peg.223 and unknown gene

2. Thiamin Pyrophosphokinase (Ec 2.7.6.2)
   ATP + Thiamin -> AMP + H+ + Thiamine diphosphate  (cytosol)
   Genes: g.3655.peg.1587

3. thiaminase, EC 3.5.99.2
   H2O + Thiamin -> 4-Amino-5-hydroxymethyl-2-methylpyrimidine + 4-Methyl-5-(2-hydroxyethyl)-thiazole + H+  (cytosol)
   Genes: g.3655.peg.860

4. thiamine-phosphate kinase, EC 2.7.4.16
   ATP + Thiamin monophosphate -> ADP + Thiamine diphosphate  (cytosol)
   Genes: g.3655.peg.123

Subsystem: Thiamine metabolism